Sulfur cycle - Dactylosporangium vinaceum NRRL B-16297
KEGG pathway dvc01320
Organism: Dactylosporangium vinaceum NRRL B-16297 (Prokaryotes > Bacteria > Actinomycetota > Dactylosporangium)
Projected from a reference pathway through KEGG orthologs, so not all of it need apply to this organism.
Class: Pathway map

Sulfur is one of the six most common chemical elements CHNOPS that constitute living organisms. This map shows a biogeochemical cycle of sulfur compounds and how different microorganisms are responsible for chemical transformations under different environments including atmospheric, hydrospheric and lithospheric environments. Details of chemical reactions and responsible enzymes are shown in map00920 for Sulfur metabolism. Here chemical transformations are represented by KEGG modules, including sulfur reduction from elemental sulfur to hydrogen sulfide by sulfur-reducing bacteria and archaea, sulfide oxidation from hydrogen sulfide to elemental sulfur by sulfur-oxidizing phototrophs, sulfur oxidataion from thiosulfate to sulfate by sulfur-oxidizing chemotrophs, dissimilatory sulfate reduction by sulfate-reducing bacteria and archaea, and assimilatory sulfate reduction by both prokaryotes and eukaryotes excluding animals.

## Assimilatory sulfate reduction, sulfate => H2S (module M00176, partly present)
1) Sulfate => Adenylyl sulfate. ATP + Sulfate <=> Diphosphate + Adenylyl sulfate (R00529, EC 2.7.7.4). Catalysed by sulfate adenylyltransferase subunit 1: cysN (Dvina_04595); sulfate adenylyltransferase subunit 2: cysD (Dvina_04590); sulfate adenylyltransferase: cysC (Dvina_49255).
2) Adenylyl sulfate => 3'-Phosphoadenylyl sulfate. Reaction R00509. No gene is listed for this step.
3) 3'-Phosphoadenylyl sulfate => Sulfite. Thioredoxin + 3'-Phosphoadenylyl sulfate <=> Thioredoxin disulfide + Sulfite + Adenosine 3',5'-bisphosphate (R02021, EC 1.8.4.8). Catalysed by phosphoadenosine phosphosulfate reductase: Dvina_06490.
4) Sulfite => Hydrogen sulfide. Hydrogen sulfide + 3 NADP+ + 3 H2O <=> Sulfite + 3 NADPH + 3 H+ (R00858, EC 1.8.1.2). Catalysed by sulfite reductase (NADPH) flavoprotein alpha-component: Dvina_22975. Alternatively: Hydrogen sulfide + 6 Oxidized ferredoxin + 3 H2O <=> Sulfite + 6 Reduced ferredoxin + 6 H+ (R00859, EC 1.8.7.1). Catalysed by sulfite reductase (ferredoxin): Dvina_06480.
